SRR9220351.asm1 (Gibbons-Lab/2021_microbiome_course_data): Carbohydrate Metabolism
Organism: an organism or community that the file does not name
13 reactions and 13 genes.
The model file names no subsystems; reactions are grouped by the subsystem or pathway that their identifiers have in BiGG, VMH, KEGG or MetaCyc, so a group may be only a fragment of its pathway.

1. 6-phospho-beta-galactosidase
   H2O + Lactose-6-phosphate <-> D-Galactose 6-phosphate + Beta-D-Glucose  (cytosol)
   Genes: k141_29_33

2. ATP D-glucose 6-phosphotransferase
   ATP + Beta-D-Glucose -> ADP + Beta D glucose 6 phosphate + H+  (cytosol)
   Genes: k141_72_13

3. Alpha-D-Glucose 1-epimerase
   D-Glucose <-> Beta-D-Glucose  (cytosol)
   Genes: k141_4_7

4. Arbutin 6-phosphate glucohydrolase
   Arbutin 6-phosphate + H2O -> Beta D glucose 6 phosphate + Hydroquinone  (cytosol)
   Genes: k141_29_15

5. Acetolactate decarboxylase, EC 4.1.1.5
   (S)-2-Acetolactate + H+ -> R Acetoin + CO2  (cytosol)
   Genes: k141_174_10
   Rhea 21580, 21581; KEGG R02948; MetaNetX MNXR95270

6. N-acetyl-D-mannosamine kinase
   N-Acetyl-D-mannosamine + ATP -> N-Acetyl-D-mannosamine 6-phosphate + ADP + H+  (cytosol)
   Genes: k141_52_32

7. Gluconokinase
   ATP + D-Gluconate -> 6-Phospho-D-gluconate + ADP + H+  (cytosol)
   Genes: k141_68_6

8. Hexokinase (D-glucose:ATP)
   ATP + D-Glucose -> ADP + D-Glucose 6-phosphate + H+  (cytosol)
   Genes: k141_72_13

9. Hexokinase (D-fructose:ATP)
   ATP + D-Fructose -> ADP + D-Fructose 6-phosphate + H+  (cytosol)
   Genes: k141_33_17

10. NAD synthase (nh3)
   ATP + Deamino-NAD+ + Ammonium -> AMP + NAD+ + Diphosphate + H+  (cytosol)
   Genes: k141_192_14

11. Phosphoglycolate phosphatase
   2-Phosphoglycolate + H2O -> Glycolate + Phosphate  (cytosol)
   Genes: k141_127_7 or k141_193_47

12. Ribokinase reversible
   ATP + D-Ribose -> ADP + Alpha-D-Ribose 5-phosphate + H+  (cytosol)
   Genes: k141_33_17

13. Tagatose-6-phosphate kinase
   ATP + D-Tagatose 6-phosphate -> ADP + D-Tagatose 1,6-biphosphate + H+  (cytosol)
   Genes: k141_0_3 and k141_0_4